Cardiolipin Biosynthesis CL(i-15:0/i-15:0/i-21:0/a-25:0) (PW453062)

Organism: Homo sapiens
Category: Metabolic

Summary:
Cardiolipin (CL) is an important component of the inner mitochondrial membrane where it constitutes about 20% of the total lipid composition. It is essential for the optimal function of numerous enzymes that are involved in mitochondrial energy metabolism (Wikipedia). Cardiolipin biosynthesis occurs mainly in the mitochondria, but there also exists an alternative synthesis route for CDP-diacylglycerol that takes place in the endoplasmic reticulum. This second route may supplement this pathway. All membrane-localized enzymes are coloured dark green in the image. First, dihydroxyacetone phosphate (or glycerone phosphate) from glycolysis is used by the cytosolic enzyme glycerol-3-phosphate dehydrogenase [NAD(+)] to synthesize sn-glycerol 3-phosphate. Second, the mitochondrial outer membrane enzyme glycerol-3-phosphate acyltransferase esterifies an acyl-group to the sn-1 position of sn-glycerol 3-phosphate to form 1-acyl-sn-glycerol 3-phosphate (lysophosphatidic acid or LPA). Third, the enzyme 1-acyl-sn-glycerol-3-phosphate acyltransferase converts LPA into phosphatidic acid (PA or 1,2-diacyl-sn-glycerol 3-phosphate) by esterifying an acyl-group to the sn-2 position of the glycerol backbone. PA is then transferred to the inner mitochondrial membrane to continue cardiolipin synthesis. Fourth, magnesium-dependent phosphatidate cytidylyltransferase catalyzes the conversion of PA into CDP-diacylglycerol. Fifth, CDP-diacylglycerol--glycerol-3-phosphate 3-phosphatidyltransferase synthesizes phosphatidylglycerophosphate (PGP). Sixth, phosphatidylglycerophosphatase and protein-tyrosine phosphatase dephosphorylates PGP to form phosphatidylglycerol (PG). Last, cardiolipin synthase catalyzes the synthesis of cardiolipin by transferring a phosphatidyl group from a second CDP-diacylglycerol to PG. It requires a divalent metal cation cofactor.

Reactions among these elements:
1. Dihydroxyacetone phosphate + NADH => Glycerol 3-phosphate + NAD; catalyst: Glycerol-3-phosphate dehydrogenase [NAD(+)], cytoplasmic (GPD1)
2. Isopentadecanoyl-CoA + Glycerol 3-phosphate => Coenzyme A + LysoPA(i-15:0/0:0); catalyst: Glycerol-3-phosphate acyltransferase

Proteins:
Glycerol-3-phosphate dehydrogenase [NAD(+)], cytoplasmic (GPD1, P21695); 1-Acyl-sn-glycerol-3-phosphate acyltransferase epsilon (AGPAT5, Q9NUQ2); Phosphatidate cytidylyltransferase 2 (CDS2, O95674); CDP-diacylglycerol--glycerol-3-phosphate 3-phosphatidyltransferase, mitochondrial (PGS1, Q32NB8); Phosphatidylglycerophosphatase and protein-tyrosine phosphatase 1 (PTPMT1, Q8WUK0); Cardiolipin synthase (CRLS1, Q9UJA2); Glycerol-3-phosphate acyltransferase

Genes in the diagram:
GPAM

Metabolites:
CDP-DG(i-15:0/i-15:0); CDP-DG(i-21:0/a-25:0); Coenzyme A; Cytidine monophosphate; Cytidine triphosphate; Dihydroxyacetone phosphate; Glycerol 3-phosphate; Hydrogen Ion; Isopentadecanoyl-CoA; LysoPA(i-15:0/0:0); NAD; NADH; PA(i-15:0/i-15:0); PG(16:0/16:0); Phosphate; Pyrophosphate; Water

References:
PMID 16678169, PMID 21173190, PMID 22409430, PMID 16460752